One subsystem of iCN718 strain model 470.1294, a genome-scale metabolic model of Acinetobacter baumannii strain 470.1294: 5 reactions and 8 genes.

1. Alanyl aminopeptidase (cys-gly), EC 3.4.11.1, 3.4.11.2, 3.4.11.23
   Cys Gly C5H10N2O3S + H2O => L-Cysteine + Glycine  (cytosol)
   Genes: ABAYE3540 or ABAYE1469 or ABAYE1209

2. Gamma-glutamylcysteine synthetase, EC 6.3.2.2
   ATP C10H12N5O13P3 + L-Cysteine + L-Glutamate <=> ADP C10H12N5O10P2 + Gamma-L-Glutamyl-L-cysteine + H+ + Phosphate  (cytosol)
   Genes: ABAYE0116

3. Glutathione synthetase, EC 6.3.2.3
   ATP C10H12N5O13P3 + Gamma-L-Glutamyl-L-cysteine + Glycine <=> ADP C10H12N5O10P2 + Reduced glutathione + H+ + Phosphate  (cytosol)
   Genes: ABAYE0147

4. Glutathione peridoxase, EC 1.11.1.9
   2 Reduced glutathione + Hydrogen peroxide <=> Oxidized glutathione + 2 H2O  (cytosol)
   Genes: ABAYE2184 or ABAYE3713

5. Glutathione hydralase (periplasmic), EC 3.4.19, 3.4.19.13
   Reduced glutathione + H2O => Cys Gly C5H10N2O3S + L-Glutamate  (cytosol)
   Genes: ABAYE2905

Genes: ABAYE3540, ABAYE1469, ABAYE1209, ABAYE2184, ABAYE3713, ABAYE2905, ABAYE0116, ABAYE0147

Subsystem: Glutathione metabolism